AGORA2 Enterococcus faecium D344SRF: Biotin metabolism
Organism: Enterococcus faecium D344SRF
3 reactions and 5 genes.

reaction | equation | compartment | EC | gene rule | PMID
Biotin-amide amidohydrolase | Biotin amide + H2O <-> Biotin + Ammonium | cytosol | - | EDAG_RS13395 | -
biotin-carboxyl-carrier-protein:carbon-dioxide ligase (ADP-forming) | Holocarboxylase (biotin covalent bound to Lys residue of apoC) + ATP + Bicarbonate -> ADP + Carboxybiotin-carboxyl-carrier protein + H+ + phosphate | cytosol | - | (EDAG_RS09280 and EDAG_RS14850 and unknown gene and EDAG_RS09270) or WP_033615995.1 | -
Biotinidase (Biotin) | Biocytin + H2O -> Biotin + L-lysine | cytosol | 3.5.1.12 | EDAG_RS13395 | -